One subsystem of KBase model GCF_000009765.2, a genome-scale metabolic model of Streptomyces avermitilis MA-4680 = NBRC 14893: 9 reactions and 9 genes.
The model file names no subsystems; reactions are grouped by the subsystem or pathway that their identifiers have in BiGG, VMH, KEGG or MetaCyc, so a group may be only a fragment of its pathway.

1. D-ribulose 5-phosphate formate-lyase (L-3,4-dihydroxybutan-2-one 4-phosphate-forming), EC 4.1.99.12
   D-Ribulose5-phosphate -> Formate + H+ + 3-4-dihydroxy-2-butanone4-phosphate  (cytosol)
   Genes: SAVERM_RS21260 and SAVERM_RS35475 and ribA [SAVERM_RS09450] and SAVERM_RS03220

2. 5-amino-6-(D-ribitylamino)uracil butanedionetransferase, EC 2.5.1.78
   4--1-D-Ribitylamino-5-aminouracil + 3-4-dihydroxy-2-butanone4-phosphate <-> 2 H2O + Phosphate + H+ + 6-7-Dimethyl-8--1-D-ribityllumazine  (cytosol)
   Genes: ribH [SAVERM_RS35480]

3. 6,7-Dimethyl-8-(1-D-ribityl)lumazine:6,7-dimethyl-8-(1-D-ribityl)lumazine 2,3-butanediyltransferase, EC 2.5.1.9
   H+ + 2 6-7-Dimethyl-8--1-D-ribityllumazine -> Riboflavin + 4--1-D-Ribitylamino-5-aminouracil  (cytosol)
   Genes: SAVERM_RS35465

4. ATP:riboflavin 5'-phosphotransferase, EC 2.7.1.26
   ATP + Riboflavin <-> ADP + FMN + H+  (cytosol)
   Genes: SAVERM_RS13280

5. ATP:FMN adenylyltransferase, EC 2.7.7.2
   ATP + FMN -> PPi + FAD  (cytosol)
   Genes: SAVERM_RS13280

6. GTP 7,8-8,9-dihydrolase (diphosphate-forming), EC 3.5.4.25
   3 H2O + GTP -> PPi + Formate + 3 H+ + 2,5-Diamino-6-(5'-phosphoribosylamino)-4-pyrimidineone  (cytosol)
   Genes: SAVERM_RS21260 and SAVERM_RS35475 and ribA [SAVERM_RS09450] and SAVERM_RS03220

7. 2,5-Diamino-6-hydroxy-4-(5-phosphoribosylamino)-pyrimidine 2-aminohydrolase, EC 3.5.4.26
   H2O + H+ + 2,5-Diamino-6-(5'-phosphoribosylamino)-4-pyrimidineone -> NH3 + 5-Amino-6--5-phosphoribosylaminouracil  (cytosol)
   Genes: SAVERM_RS00165 and SAVERM_RS21250

8. 5-amino-6-(5-phosphoribitylamino)uracil:NADP+ 1'-oxidoreductase, EC 1.1.1.193
   NADP + 5-Amino-6--5-phosphoribitylaminouracil <-> NADPH + H+ + 5-Amino-6--5-phosphoribosylaminouracil  (cytosol)
   Genes: SAVERM_RS00165 and SAVERM_RS21250

9. pyrimidine phosphatase, EC 3.1.3.-, 3.1.3.104
   H2O + 5-Amino-6--5-phosphoribitylaminouracil -> Phosphate + 4--1-D-Ribitylamino-5-aminouracil  (cytosol)

Subsystem: Riboflavin metabolism